Folate biosynthesis in Gardnerella vaginalis
Subsystem of 2702.487 (emmamglass/bacterialvaginosis_interactions), a genome-scale metabolic model of Gardnerella vaginalis. It holds 12 reactions and 7 genes.
The model file names no subsystems; reactions are grouped by the subsystem or pathway that their identifiers have in BiGG, VMH, KEGG or MetaCyc, so a group may be only a fragment of its pathway.
The model names genes by KEGG entries, such as mtuh:I917_06110. These are probably homologs, not this organism's own genes.

reaction | equation | compartment | EC | gene rule | PMID
Molybdenum Cofactor Biosynthesis Protein 1 | GTP + H2O => 8-amino-2,12,12-trihydroxy-4,4a,5a,6,9,10,11,11a,12,12a-decahydro-[1,3,2]dioxaphosphinino[4',5':5,6]pyrano[3,2-g]pteridine 2-oxide + PPi + H+ | cytosol | 4.1.99.18 | mtuh:I917_06110 | -
Gtp 8,9-Hydrolase | H2O + GTP => Formamidopyrimidine nucleoside triphosphate + H+ | cytosol | 3.5.4.16 | fmo:C4N19_01830 | -
Formamidopyrimidine Nucleoside Triphosphate Amidohydrolase | H2O + Formamidopyrimidine nucleoside triphosphate <=> Formate + 2,5-Diaminopyrimidine nucleoside triphosphate + H+ | cytosol | 3.5.4.16 | fmo:C4N19_01830 | -
2,5-Diaminopyrimidine Nucleoside Triphosphate Mutase | 2,5-Diaminopyrimidine nucleoside triphosphate <=> 2,5-Diamino-6-(5'-triphosphoryl-3',4'-trihydroxy-2'-oxopentyl)- amino-4-oxopyrimidine | cytosol | 3.5.4.16 | fmo:C4N19_01830 | -
2-Amino-4-Hydroxy-6-(Erythro-1,2,3-Trihydroxypropyl) Dihydropteridine Triphosphate Hydrolase | 2,5-Diamino-6-(5'-triphosphoryl-3',4'-trihydroxy-2'-oxopentyl)- amino-4-oxopyrimidine => 7,8-Dihydroneopterin 3'-triphosphate + H2O | cytosol | 3.5.4.16 | fmo:C4N19_01830 | -
Dihydroneopterin Aldolase | Dihydroneopterin <=> Glycolaldehyde + 6-hydroxymethyl dihydropterin | cytosol | 4.1.2.25 | gvg:HMPREF0421_20443 | -
2-Amino-4-hydroxy-6-hydroxymethyl-7,8-dihydropteridine:4- | 6-hydroxymethyl dihydropterin + ABEE <=> H2O + Dihydropteroate | cytosol | 2.5.1.15 | gva:HMPREF0424_0665 | -
7,8-dihydrofolate synthetase | ATP + L-Glutamate + Dihydropteroate => ADP + Phosphate + H+ + Dihydrofolate | cytosol | 6.3.2.12, 6.3.2.17 | gva:HMPREF0424_0464 | -
2-amino-4-hydroxy-6-hydroxymethyldihydropteridine diphosphokinase | ATP + 6-hydroxymethyl dihydropterin <=> AMP + 2 H+ + 2-Amino-4-hydroxy-6-hydroxymethyl-7-8-dihydropteridinediphosphate | cytosol | 2.7.6.3 | gvg:HMPREF0421_20443 or gva:HMPREF0424_0664 | -
(2-amino-4-hydroxy-7,8-dihydropteridin-6-yl)methyl-diphosphate:4-aminobenzoate 2-amino-4-hydroxydihydropteridine-6-methenyltransferase | ABEE + 2-Amino-4-hydroxy-6-hydroxymethyl-7-8-dihydropteridinediphosphate => Dihydropteroate + PPi | cytosol | 2.5.1.15 | gva:HMPREF0424_0665 | -
Aminodeoxychorismate Synthase | L-Glutamine + Chorismate <=> ADC + L-Glutamate | cytosol | 2.6.1.85 | roa:Pd630_LPD03332 | -
4-amino-4-deoxychorismate pyruvate-lyase | ADC => Pyruvate + H+ + ABEE | cytosol | 4.1.3.38 | - | -

Genes: mtuh:I917_06110, gva:HMPREF0424_0665, fmo:C4N19_01830, gvg:HMPREF0421_20443, gva:HMPREF0424_0664, roa:Pd630_LPD03332, gva:HMPREF0424_0464